ML_bin_26_pep (JianfengLiu1/Biohydrogen_GEMs_iMeta): Murein Biosynthesis
Organism: an organism or community that the file does not name
7 reactions and 5 genes.
The model file names no subsystems; reactions are grouped by the subsystem or pathway that their identifiers have in BiGG, VMH, KEGG or MetaCyc, so a group may be only a fragment of its pathway.

1. Murein D,D-carboxypeptidase (murein5p3p) (periplasm), EC 3.4.16.4
   H2O + Two linked disacharide pentapeptide and tripeptide murein units (uncrosslinked, middle of chain) -> D-Alanine + Two linked disacharide tetrapeptide and tripeptide murein units (uncrosslinked, middle of chain)  (periplasm)
   Genes: ML_bin_26_GM000647

2. Murein polymerizing transglycosylase
   2 Undecaprenyl-diphospho-N-acetylmuramoyl-(N-acetylglucosamine)-L-ala-D-glu-meso-2,6-diaminopimeloyl-D-ala-D-ala [cytosol] -> 2 H+ [cytosol] + Two linked disacharide pentapeptide murein units (uncrosslinked, middle of chain) [periplasm] + 2 Undecaprenyl diphosphate [cytosol]
   Genes: ML_bin_26_GM000442 or ML_bin_26_GM001855 or (ML_bin_26_GM000438 and ML_bin_26_GM001855)

3. Murein crosslinking transpeptidase 1A:(A2pm->D-ala) (periplasm)
   Two linked disacharide pentapeptide murein units (uncrosslinked, middle of chain) -> D-Alanine + Two disacharide linked murein units, pentapeptide crosslinked tetrapeptide (A2pm->D-ala) (middle of chain)  (periplasm)
   Genes: ML_bin_26_GM001578

4. Murein D,D-carboxypeptidase (murein5px4p) (periplasm), EC 3.4.16.4
   H2O + Two disacharide linked murein units, pentapeptide crosslinked tetrapeptide (A2pm->D-ala) (middle of chain) -> D-Alanine + Two disacharide linked murein units, tetrapeptide corsslinked tetrapeptide (A2pm->D-ala) (middle of chain)  (periplasm)
   Genes: ML_bin_26_GM000647

5. Murein crosslinking transpeptidase 1B:(A2pm->A2pm) (periplasm)
   Two linked disacharide pentapeptide murein units (uncrosslinked, middle of chain) -> D-Alanyl-D-alanine + Two disacharide linked murein units, pentapeptide corsslinked tripeptide (A2pm->A2pm) (middle of chain)  (periplasm)
   Genes: ML_bin_26_GM001578

6. Murein D,D-carboxypeptidase (murein5p5p) (periplasm), EC 3.4.16.4
   H2O + Two linked disacharide pentapeptide murein units (uncrosslinked, middle of chain) -> D-Alanine + Two linked disacharide pentapeptide and tetrapeptide murein units (uncrosslinked, middle of chain)  (periplasm)
   Genes: ML_bin_26_GM000647

7. Murein D,D-carboxypeptidase (murein5p4p) (periplasm), EC 3.4.16.4
   H2O + Two linked disacharide pentapeptide and tetrapeptide murein units (uncrosslinked, middle of chain) -> D-Alanine + Two linked disacharide tetrapeptide murein units (uncrosslinked, middle of chain)  (periplasm)
   Genes: ML_bin_26_GM000647

Genes: ML_bin_26_GM001578, ML_bin_26_GM000647, ML_bin_26_GM000442, ML_bin_26_GM001855, ML_bin_26_GM000438